Biosynthesis of type II polyketide products in Burkholderia cenocepacia (strain HI2424)
Subsystem of Path2Models BMID000000141155, a genome-scale metabolic model of Burkholderia cenocepacia (strain HI2424). It holds 1 reaction and 16 genes.
The model assigns no subsystems; reactions are grouped by the KEGG pathway of their KEGG reaction, so a group may be only a fragment of its pathway. Arrows are two-way because the pipeline did not curate directions.

- 2 H(+) + NADH(2-) + flavin mononucleotide <=> FMNH2 + NAD(+) in the intracellular. FMNH2:NAD+ oxidoreductase (EC 1.5.1.-, 1.5.1.29, 1.5.1.39, 1.5.1.41, 1.5.1.42), encoded by Bcen2424_5177 or Bcen2424_6155 or MetaCyc_GHR7_6938_MONOMER or MetaCyc_GHR7_6993_MONOMER or MetaCyc_GHR7_6438_MONOMER or MetaCyc_GHR7_3337_MONOMER or MetaCyc_GHR7_3528_MONOMER or MetaCyc_GHR7_3837_MONOMER or MetaCyc_GHR7_4347_MONOMER or MetaCyc_GHR7_4838_MONOMER or MetaCyc_GHR7_5157_MONOMER or MetaCyc_GHR7_5457_MONOMER or MetaCyc_GHR7_5493_MONOMER or MetaCyc_GHR7_76_MONOMER or MetaCyc_GHR7_1277_MONOMER or MetaCyc_GHR7_1383_MONOMER.

Genes: Bcen2424_5177, Bcen2424_6155, MetaCyc_GHR7_6938_MONOMER, MetaCyc_GHR7_6993_MONOMER, MetaCyc_GHR7_6438_MONOMER, MetaCyc_GHR7_3337_MONOMER, MetaCyc_GHR7_3528_MONOMER, MetaCyc_GHR7_3837_MONOMER, MetaCyc_GHR7_4347_MONOMER, MetaCyc_GHR7_4838_MONOMER, MetaCyc_GHR7_5157_MONOMER, MetaCyc_GHR7_5457_MONOMER, MetaCyc_GHR7_5493_MONOMER, MetaCyc_GHR7_76_MONOMER, MetaCyc_GHR7_1277_MONOMER, MetaCyc_GHR7_1383_MONOMER